Path2Models BMID000000141816: Butanoate metabolism
Organism: Streptococcus suis (strain P1/7)
21 reactions and 20 genes.
The model assigns no subsystems; reactions are grouped by the KEGG pathway of their KEGG reaction, so a group may be only a fragment of its pathway. Arrows are two-way because the pipeline did not curate directions.

1. acetyl-CoA:acetoacetyl-CoA C-acetyltransferase (thioester-hydrolysing, carboxymethyl-forming), EC 2.3.3.10, 4.1.3.5
   H(+) + CoA + (3S)-3-hydroxy-3-methylglutaryl-CoA(5-) <=> acetoacetyl-CoA(4-) + H2O + acetyl-CoA(4-)  (intracellular)
   Genes: SSU1453
   KEGG R01978

2. Acetyl-CoA:acetyl-CoA C-acetyltransferase, EC 2.3.1.16, 2.3.1.9
   CoA + acetoacetyl-CoA(4-) <=> 2 acetyl-CoA(4-)  (intracellular)
   Genes: SSU1452
   KEGG R00238

3. Acetyl-CoA:formate C-acetyltransferase, EC 1.97.1.4, 2.3.1.54
   CoA + pyruvate <=> acetyl-CoA(4-) + formate  (intracellular)
   Genes: SSU0191 or SSU0667 or SSU1634 or SSU1635 or SSU1636 or SSU1637 or MetaCyc_GJDS_223_MONOMER or MetaCyc_GJDS_715_MONOMER
   KEGG R00212

4. pyruvate:ferredoxin 2-oxidoreductase (CoA-acetylating), EC 1.2.7.-, 1.2.7.1
   H(+) + CO(2) + reduced ferredoxin + acetyl-CoA(4-) <=> CoA + oxidized ferredoxin + pyruvate  (intracellular)
   Genes: SSU0191 or SSU0667 or SSU1634 or SSU1635 or SSU1636 or SSU1637
   KEGG R01196

5. pyruvate:pyruvate acetaldehydetransferase (decarboxylating), EC 2.2.1.6, 4.1.3.18
   H(+) + 2 pyruvate <=> CO(2) + 2-acetyllactate  (intracellular)
   Genes: SSU1681 or SSU1682 or MetaCyc_GJDS_1731_MONOMER or MetaCyc_GJDS_1732_MONOMER
   KEGG R00006, R00226

6. 2-Acetolactate carboxy-lyase, EC 4.1.1.5
   H(+) + 2-acetyllactate <=> CO(2) + (R)-acetoin  (intracellular)
   Genes: SSU1312 or MetaCyc_GJDS_1361_MONOMER
   KEGG R02947, R02948

7. Glutaconyl-1-CoA carboxy-lyase, EC 1.3.8.6, 4.1.1.70
   H(+) + trans-glutaconyl-CoA <=> CO(2) + crotonoyl-CoA(4-)  (intracellular)
   KEGG R03028

8. (S)-3-Hydroxybutanoyl-CoA hydro-lyase, EC 4.2.1.-, 4.2.1.116, 4.2.1.17, 4.2.1.55
   H2O + crotonoyl-CoA(4-) <=> (S)-3-hydroxybutanoyl-CoA(4-)  (intracellular)
   Genes: MetaCyc_GJDS_1659_MONOMER
   KEGG R03026

9. (3R)-3-Hydroxybutanoyl-CoA hydro-lyase, EC 1.1.1.36, 4.2.1.55
   H2O + crotonoyl-CoA(4-) <=> (R)-3-hydroxybutanoyl-CoA(4-)  (intracellular)
   KEGG R03027

10. Vinylacetyl-CoA delta3-delta2-isomerase, EC 5.3.3.3
   crotonoyl-CoA(4-) <=> vinylacetyl-CoA(4-)  (intracellular)
   KEGG R03031

11. 4-hydroxybutanoyl-CoA hydro-lyase, EC 4.2.1.120
   H2O + vinylacetyl-CoA(4-) <=> 4-hydroxybutyryl-CoA(4-)  (intracellular)
   KEGG R05337

12. acetyl-CoA: 4-hydroxybutanoate CoA transferase, EC 2.8.3.-
   acetyl-CoA(4-) + 4-hydroxybutyrate <=> 4-hydroxybutyryl-CoA(4-) + acetate  (intracellular)
   KEGG R05336

13. Butanoyl-CoA:acetate CoA-transferase, EC 2.8.3.8
   acetyl-CoA(4-) + butyrate <=> butanoyl-CoA + acetate  (intracellular)
   KEGG R01179

14. butanal:NAD+ oxidoreductase (CoA-acylating), EC 1.2.1.10, 1.2.1.57
   H(+) + NADH(2-) + butanoyl-CoA <=> butanal + CoA + NAD(+)  (intracellular)
   Genes: SSU0261
   KEGG R01172

15. R03544, EC 1.1.1.-
   H(+) + NADH(2-) + butanal <=> butan-1-ol + NAD(+)  (intracellular)
   KEGG R03544

16. R03545, EC 1.1.1.-
   H(+) + butanal + NADPH <=> butan-1-ol + NADP(+)  (intracellular)
   KEGG R03545

17. butanal:NADP+ oxidoreductase (CoA-acylating), EC 1.2.1.10, 1.2.1.57
   H(+) + butanoyl-CoA + NADPH <=> butanal + CoA + NADP(+)  (intracellular)
   Genes: MetaCyc_GJDS_297_MONOMER
   KEGG R01173

18. 4-Hydroxybutanoate:NAD+ oxidoreductase, EC 1.1.1.61
   H(+) + NADH(2-) + 4-oxobutanoate <=> 4-hydroxybutyrate + NAD(+)  (intracellular)
   KEGG R01644

19. Succinate:ubiquinone oxidoreductase, EC 1.3.5.1
   succinate(2-) + Ubiquinone <=> Ubiquinol + fumarate(2-)  (intracellular)
   Genes: SSU1933
   KEGG R02164

20. 4-aminobutanoate:2-oxoglutarate aminotransferase, EC 2.6.1.19
   4-oxobutanoate + L-glutamate <=> 4-aminobutanoate + 2-oxoglutarate  (intracellular)
   KEGG R01648

21. R03937, EC 4.2.1.-
   4 H(+) + H2O + trans-glutaconyl-CoA <=> 3 H(+) + 2-Hydroxyglutaryl-CoA  (intracellular)
   KEGG R03937